Pathway: Taurine and hypotaurine metabolism - Pseudomonas sp. W03
KEGG pathway pswo00430
Organism: Pseudomonas sp. W03 (Prokaryotes > Bacteria > other Gammaproteobacteria > Pseudomonas)
Genes are placed on KEGG's reference pathway by orthology. The organism may not use every step.
Class: Metabolism > Metabolism of other amino acids

Phosphate acetyltransferase-acetate kinase pathway, acetyl-CoA => acetate (module M00579, complete in this genome):
Step 1: Acetyl-CoA <=> Acetyl phosphate. Acetyl-CoA + Orthophosphate <=> CoA + Acetyl phosphate (R00230, EC 2.3.1.8). Catalysed by phosphate acetyltransferase: pta (SD196_22135).
Step 2: Acetyl phosphate <=> Acetate. ATP + Acetate <=> ADP + Acetyl phosphate (R00315, EC 2.7.2.1). Catalysed by acetate kinase: SD196_22130.

Further reactions:
L-Glutamate => 2-Oxoglutarate. L-Glutamate + NAD+ + H2O <=> 2-Oxoglutarate + Ammonia + NADH + H+ (R00243, EC 1.4.1.2). Catalysed by glutamate dehydrogenase: SD196_19055.
Taurine => 5-L-Glutamyl-taurine. (5-L-Glutamyl)-peptide + Taurine <=> Peptide + 5-L-Glutamyl-taurine (R01687, EC 2.3.2.2). Catalysed by gamma-glutamyltranspeptidase / glutathione hydrolase: SD196_00765, SD196_01720, ggt (SD196_04155), SD196_12410.
Taurine => Aminoacetaldehyde + Sulfite. Taurine + 2-Oxoglutarate + Oxygen <=> Sulfite + Aminoacetaldehyde + Succinate + CO2 (R05320, EC 1.14.11.17). Catalysed by taurine dioxygenase: tauD (SD196_23700).

Modules complete in this genome:
Phosphate acetyltransferase-acetate kinase pathway, acetyl-CoA => acetate (M00579)
